One subsystem of genericHuman (SysBioChalmers/LiverCellMetabolismSimulation), a genome-scale metabolic model of Homo sapiens: 18 reactions and 33 genes.

1. HMR_4315, EC 1.1.1.14
   D-glucitol + NAD+ ⇌ fructose + H+ + NADH  (cytosol)
   Genes: SORD

2. HMR_4310, EC 2.7.1.3
   ATP + fructose → ADP + fructose-1-phosphate  (cytosol)
   Genes: KHK

3. HMR_4318, EC 2.7.1.-
   ATP + fructose → ADP + fructose-3-phosphate  (cytosol)
   Genes: FAM20B or FN3KRP or NOL9 or FN3K or FGGY

4. HMR_4319, EC 2.7.1.1
   ATP + fructose → ADP + fructose-6-phosphate  (cytosol)
   Genes: HKDC1 or HK1 or HK2 or HK3

5. HMR_4297, EC 2.7.1.105
   ATP + fructose-6-phosphate → ADP + fructose-2,6-bisphosphate  (cytosol)
   Genes: PFKFB4 or PFKFB2 or PFKFB1 or PFKFB3

6. HMR_4383, EC 5.3.1.8
   fructose-6-phosphate ⇌ mannose-6-phosphate  (cytosol)
   Genes: MPI

7. HMR_4385, EC 5.4.2.8
   mannose-6-phosphate → mannose-1-phosphate  (cytosol)
   Genes: POLR3H or PMM1 or ENSG00000140650

8. HMR_4320, EC 2.7.1.-
   ATP + mannose-1-phosphate → ADP + D-mannose-1,6-bisphosphate  (cytosol)
   Genes: FAM20B or FN3KRP or NOL9 or FN3K or FGGY

9. HMR_4386, EC 2.7.7.22, 2.7.7.13
   GDP + mannose-1-phosphate → GDP-mannose + Pi  (cytosol)
   Genes: GMPPA or RNF123 or GMPPB or AMIGO3

10. HMR_4399, EC 4.2.1.47
   GDP-mannose → GDP-4-dehydro-6-deoxy-D-mannose + H2O  (cytosol)
   Genes: GMDS

11. HMR_4400, EC 1.1.1.271
   GDP-4-dehydro-6-deoxy-D-mannose + H+ + NADH → GDP-L-fucose + NAD+  (cytosol)
   Genes: GFUS

12. HMR_4401, EC 2.7.7.30
   GDP-L-fucose + PPi ⇌ GTP + L-fucose-1-phosphate  (cytosol)
   Genes: TNNI3K or FPGT

13. HMR_4402, EC 2.7.1.52
   6-deoxy-L-galactose + ATP ⇌ ADP + L-fucose-1-phosphate  (cytosol)
   Genes: FCSK

14. HMR_4387, EC 2.7.7.13
   GTP + mannose-1-phosphate → GDP-mannose + PPi  (cytosol)
   Genes: GMPPA or GMPPB

15. HMR_4316, EC 1.1.1.21
   D-glucitol + NADP+ ⇌ glucose + H+ + NADPH  (cytosol)
   Genes: AKR1B1 or AKR1B10

16. HMR_4317, EC 2.7.1.-
   ATP + D-glucitol → ADP + sorbitol-3-phosphate  (cytosol)
   Genes: FAM20B or FN3KRP or NOL9 or FN3K or FGGY

17. HMR_4356, EC 4.1.2.13
   DHAP + glyceraldehyde → fructose-1-phosphate  (cytosol)
   Genes: ALDOC or ALDOB or ALDOA

18. HMR_4403, EC 5.3.1.25
   6-deoxy-L-galactose → L-fuculose  (cytosol)

Genes: PFKFB4, PFKFB2, PFKFB1, PFKFB3, KHK, SORD, AKR1B1, AKR1B10, FAM20B, FN3KRP, NOL9, FN3K, FGGY, HKDC1, HK1, HK2, HK3, ALDOC, ALDOB, ALDOA, MPI, POLR3H, PMM1, ENSG00000140650, GMPPA, RNF123, GMPPB, AMIGO3, GMDS, GFUS, TNNI3K, FPGT, FCSK

Subsystem: Fructose and mannose metabolism